ipbe_liver_stanway2019 (maureencarey/paradigm): Phosphonate and phosphinate metabolism
Organism: an organism or community that the file does not name
9 reactions and 4 genes.

1. CTP:choline-phosphate cytidylyltransferase (R02590_c), EC 2.7.7.15
   CTP + H+ + N-Trimethyl-2-aminoethylphosphonate → Diphosphate + CMP-N-trimethyl-2-aminoethylphosphonate  (cytosol)
   Genes: PBANKA_1415100

2. CMP-N-trimethyl-2-aminoethylphosphonate:1,2-diacylglycerol cholinephosphotransferase (R04922_c), EC 2.7.8.2
   1,2-Diacyl-sn-glycerol + CMP-N-trimethyl-2-aminoethylphosphonate ⇌ CMP + Diacylglyceryl-N-trimethyl-2-aminoethylphosphonate  (cytosol)
   Genes: PBANKA_1127000

3. CTP:ethanolamine-phosphate cytidylyltransferase (R04247_c), EC 2.7.7.14
   CTP + H+ + 2-Aminoethylphosphonate → Diphosphate + CMP-2-aminoethylphosphonate  (cytosol)
   Genes: PBANKA_1360500

4. CMP-2-aminoethylphosphonate:1,2-diacylglycerol ethanolaminephosphotransferase (R04920_c), EC 2.7.8.1
   1,2-Diacyl-sn-glycerol + CMP-2-aminoethylphosphonate ⇌ CMP + Diacylglyceryl-2-aminoethylphosphonate  (cytosol)
   Genes: PBANKA_1127000

5. CTP:ethanolamine-phosphate cytidylyltransferase (R04247_r), EC 2.7.7.14
   H+ + CTP + 2-Aminoethylphosphonate → CMP-2-aminoethylphosphonate + Diphosphate  (endoplasmic Reticulum)
   Genes: PBANKA_1360500

6. CMP-2-aminoethylphosphonate:1,2-diacylglycerol ethanolaminephosphotransferase (R04920_r), EC 2.7.8.1
   1,2-Diacyl-sn-glycerol + CMP-2-aminoethylphosphonate ⇌ CMP + Diacylglyceryl-2-aminoethylphosphonate  (endoplasmic Reticulum)
   Genes: PBANKA_1127000

7. CTP:choline-phosphate cytidylyltransferase (R02590_r), EC 2.7.7.15
   H+ + CTP + N-Trimethyl-2-aminoethylphosphonate → CMP-N-trimethyl-2-aminoethylphosphonate + Diphosphate  (endoplasmic Reticulum)
   Genes: PBANKA_1415100

8. CMP-N-trimethyl-2-aminoethylphosphonate:1,2-diacylglycerol cholinephosphotransferase (R04922_r), EC 2.7.8.2
   1,2-Diacyl-sn-glycerol + CMP-N-trimethyl-2-aminoethylphosphonate ⇌ CMP + Diacylglyceryl-N-trimethyl-2-aminoethylphosphonate  (endoplasmic Reticulum)
   Genes: PBANKA_1127000

9. 5-phospho-alpha-D-ribose 1,2-cyclic phosphate 2-phosphohydrolase (alpha-D-ribose 1,5-bisphosphate-forming) (R10205_c), EC 3.1.4.55
   H2O + alpha-D-Ribose 1,2-cyclic phosphate 5-phosphate → D-Ribose 1,5-bisphosphate  (cytosol)
   Genes: PBANKA_1452000